A KEGG organism pathway
Organism: Bifidobacterium catenulatum subsp. puerorum PV20-2 (Prokaryotes > Bacteria > Actinomycetota > Bifidobacterium)
Genes are placed on KEGG's reference pathway by orthology. The organism may not use every step.
Only part of this genome's gene assignments is listed here.

[Reactions]
  Glycerone phosphate => D-Glyceraldehyde 3-phosphate. D-Glyceraldehyde 3-phosphate <=> Glycerone phosphate (R01015, EC 5.3.1.1). Catalysed by triosephosphate isomerase (TIM): AH68_05650.
  1D-myo-Inositol 3-phosphate => 1-Phosphatidyl-1D-myo-inositol 3-phosphate. 1D-myo-Inositol 3-phosphate + CDP-diacylglycerol <=> 1-Phosphatidyl-1D-myo-inositol 3-phosphate + CMP (R13328, EC 2.7.8.-). Catalysed by phosphatidylinositol phosphate synthase: AH68_05970.

Name of this pathway: Inositol phosphate metabolism - Bifidobacterium catenulatum subsp. puerorum PV20-2
KEGG pathway bka00562
Class: Metabolism > Carbohydrate metabolism
